Bile acid metabolism in Staphylococcus epidermidis VCU120
Subsystem of AGORA2 Staphylococcus epidermidis VCU120, a genome-scale metabolic model of Staphylococcus epidermidis VCU120, version 2.01. It holds 3 reactions and 6 genes.

1. Glycodeoxycholate hydrolysis by bile salt hydrolase (EC 3.5.1.24)
   Glycodeoxycholic Acid + Water => deoxycholic acid + Glycine + proton  (extracellular space)
   Genes: SEVCU120_RS08265 or WP_002469034.1 or WP_002484800.1

2. rxn03289
   3alpha,7alpha,12alpha,24-Tetrahydroxy-5beta-cholestanoyl-CoA + Nicotinamide adenine dinucleotide <=> 3alpha,7alpha,12alpha-trihydroxy-24-oxo-5beta-cholestan-26-oyl-CoA(4-) + proton + Nicotinamide adenine dinucleotide - reduced  (cytosol)
   Genes: SEVCU120_RS06420 or SEVCU120_RS06805 or EQW00_RS03020 [WP_002438397.1]

3. Taurodeoxycholate hydrolysis by bile salt hydrolase (EC 3.5.1.24)
   Water + Taurodeoxycholic acid => deoxycholic acid + Taurine  (extracellular space)
   Genes: WP_002469034.1 or WP_002484800.1 or SEVCU120_RS08265

Genes: SEVCU120_RS08265, WP_002469034.1, WP_002484800.1, SEVCU120_RS06420, SEVCU120_RS06805, EQW00_RS03020